SRR9205896.asm1 (Gibbons-Lab/2021_microbiome_course_data): Secondary transporters
Organism: an organism or community that the file does not name
6 reactions and 5 genes.
The model file names no subsystems; reactions are grouped by the subsystem or pathway that their identifiers have in BiGG, VMH, KEGG or MetaCyc, so a group may be only a fragment of its pathway.

- 4-aminobenzoate-glutamate [extracellular space] + H+ [extracellular space] → 4-aminobenzoate-glutamate [cytosol] + H+ [cytosol]. ABG4t2, encoded by k141_70_57.
- Calcium [cytosol] + Sodium [extracellular space] ⇌ Calcium [extracellular space] + Sodium [cytosol]. CAt6, encoded by k141_38_58. Rhea 29255, 29256; MetaNetX MNXR96460.
- Beta D-Galactose [extracellular space] + H+ [extracellular space] → Beta D-Galactose [cytosol] + H+ [cytosol]. GALt2_3, no gene assigned.
- H+ [extracellular space] + Sodium [extracellular space] → H+ [cytosol] + Sodium [cytosol]. NAt6, encoded by k141_131_54 or k141_70_122.
- H+ [extracellular space] + D-Sorbitol [extracellular space] → H+ [cytosol] + D-Sorbitol [cytosol]. D sorbitol transport in via proton symport, no gene assigned. MetaNetX MNXR104291.
- Sodium [extracellular space] + Phosphate [extracellular space] → Sodium [cytosol] + Phosphate [cytosol]. Major Facilitator(MFS) TCDB:2.A.1.14.6, encoded by k141_35_13. MetaNetX MNXR102849.

Genes: k141_70_57, k141_38_58, k141_131_54, k141_70_122, k141_35_13